AGORA2 Enterococcus faecium E1293: Vitamin B2 metabolism
Organism: Enterococcus faecium E1293
4 reactions and 7 genes.

1. Ferroxidase, EC 1.16.3.1
   4 Fe2+ + 4 proton + O2 → 4 Fe3+ + 2 Water  (cytosol)
   Genes: OGY_RS15315 or OGY_RS16365 or OGY_RS05135
   MetaNetX MNXR2250

2. GTP diphosphokinase, EC 2.7.6.5
   ATP + GTP → AMP + Guanosine 3-diphosphate 5-triphosphate + proton  (cytosol)
   Genes: (OGY_RS14465 or OGY_RS17805) or OGY_RS14360
   MetaNetX MNXR69192

3. Riboflavin Kinase, EC 2.7.1.26
   ATP + Riboflavin → ADP + FMN + proton  (cytosol)
   Genes: 1138893.3.1130_17_19.peg
   KEGG R00549; MetaNetX MNXR103429

4. FMN Adenylyltransferase, EC 2.7.7.2
   ATP + FMN + proton → Flavin adenine dinucleotide oxidized + Diphosphate  (cytosol)
   Genes: 1138893.3.1130_17_19.peg
   Rhea 17240; KEGG R00161; MetaNetX MNXR95501